One subsystem of Path2Models BMID000000140739, a genome-scale metabolic model of Koribacter versatilis (strain Ellin345): 6 reactions.
The model assigns no subsystems; reactions are grouped by the KEGG pathway of their KEGG reaction, so a group may be only a fragment of its pathway. Arrows are two-way because the pipeline did not curate directions.

- H2O + 3-Hydroxy-5,9,17-trioxo-4,5:9,10-disecoandrosta-1(10),2-dien-4-oate <-> H(+) + 2-Hydroxy-cis-hex-2,4-dienoate + 9,17-dioxo-1,2,3,4,10,19-hexanorandrostan-5-oate in the intracellular. 4,5:9,10-diseco-3-hydroxy-5,9,17-trioxoandrosta-1(10),2-diene-4-oate hydrolase ( (2Z,4Z)-2-hydroxyhexa-2,4-dienoate-forming) (EC 3.7.1.17), no gene assigned.
- H(+) + 3-Hydroxy-5,9,17-trioxo-4,5:9,10-disecoandrosta-1(10),2-dien-4-oate <-> 3,4-dihydroxy-9,10-secoandrosta-1,3,5(10)-triene-9,17-dione + dioxygen in the intracellular. 3,4-Dihydroxy-9,10-secoandrosta-1,3,5(10)-triene-9,17-dione:oxygen 4,5-oxidoreductase (decyclizing) (EC 1.13.11.25), no gene assigned.
- H(+) + H2O + 3,4-dihydroxy-9,10-secoandrosta-1,3,5(10)-triene-9,17-dione + flavin mononucleotide <-> FMNH2 + dioxygen + 3-hydroxy-9,10-secoandrosta-1,3,5(10)-triene-9,17-dione in the intracellular. 3-hydroxy-9,10-secoandrosta-1,3,5(10)-triene-9,17-dione,FMNH2:oxygen oxidoreductase (EC 1.14.14.12), no gene assigned.
- 3-hydroxy-9,10-secoandrosta-1,3,5(10)-triene-9,17-dione <-> 9alpha-hydroxyandrosta-1,4-diene-3,17-dione in the intracellular. R09885, no gene assigned.
- H2O + 9alpha-hydroxyandrosta-1,4-diene-3,17-dione + NAD(+) <-> H(+) + NADH(2-) + androsta-1,4-diene-3,17-dione + dioxygen in the intracellular. androsta-1,4-diene-3,17-dione,NADH:oxygen oxidoreductase (9alpha-hydroxylating) (EC 1.14.13.142), no gene assigned.
- androstenedione + an oxidized electron acceptor <-> AH2 + androsta-1,4-diene-3,17-dione in the intracellular. androstenedione:acceptor Delta1-oxidoreductase (EC 1.3.99.4), no gene assigned.

Subsystem: Steroid degradation